im-/export in Arabidopsis thaliana
Subsystem of Arnold2014_WT_cold_Loopless_tpt2 (HAHerrmann/FluxSamplingCol0Fum2), a genome-scale metabolic model of Arabidopsis thaliana. It holds 1 reaction.

Boundary reactions, cytosol, both ways: H+, proton.